KBase model GCF_000016745.1: Fatty acid elongation
Organism: Geotalea uraniireducens Rf4
18 reactions and 6 genes.
The model file names no subsystems; reactions are grouped by the subsystem or pathway that their identifiers have in BiGG, VMH, KEGG or MetaCyc, so a group may be only a fragment of its pathway.

1. (S)-3-Hydroxyhexadecanoyl-CoA:NAD+ oxidoreductase, EC 1.1.1.211, 1.1.1.35
   NAD + (S)-3-Hydroxyhexadecanoyl-CoA <-> NADH + H+ + 3-Oxopalmitoyl-CoA  (cytosol)
   Genes: GURA_RS08095

2. myristoyl-CoA:acetylCoA C-myristoyltransferase, EC 2.3.1.155, 2.3.1.16
   Acetyl-CoA + Myristoyl-CoA <-> CoA + 3-Oxopalmitoyl-CoA  (cytosol)
   Genes: GURA_RS08100 and GURA_RS15490

3. Hexanoyl-CoA:acetyl-CoA C-acyltransferase, EC 2.3.1.16
   Acetyl-CoA + Hexanoyl-CoA <-> CoA + 3-Oxooctanoyl-CoA  (cytosol)
   Genes: GURA_RS08100 and GURA_RS15490

4. (S)-Hydroxyoctanoyl-CoA:NAD+ oxidoreductase, EC 1.1.1.211, 1.1.1.35
   NAD + (S)-Hydroxyoctanoyl-CoA <-> NADH + H+ + 3-Oxooctanoyl-CoA  (cytosol)
   Genes: GURA_RS08095

5. (S)-Hydroxydecanoyl-CoA hydro-lyase, EC 4.2.1.17, 4.2.1.74
   (S)-Hydroxydecanoyl-CoA <-> H2O + (2E)-Decenoyl-CoA  (cytosol)
   Genes: GURA_RS08130

6. (S)-3-Hydroxydodecanoyl-CoA hydro-lyase, EC 4.2.1.17, 4.2.1.74
   (S)-3-Hydroxydodecanoyl-CoA <-> H2O + (2E)-Dodecenoyl-CoA  (cytosol)
   Genes: GURA_RS08130

7. (S)-3-Hydroxytetradecanoyl-CoA:NAD+ oxidoreductase, EC 1.1.1.211, 1.1.1.35
   NAD + (S)-3-Hydroxytetradecanoyl-CoA <-> NADH + H+ + 3-Oxotetradecanoyl-CoA  (cytosol)
   Genes: GURA_RS08095

8. Lauroyl-CoA:acetyl-CoA C-acyltransferase, EC 2.3.1.16
   Acetyl-CoA + Lauroyl-CoA <-> CoA + 3-Oxotetradecanoyl-CoA  (cytosol)
   Genes: GURA_RS08100 and GURA_RS15490

9. (S)-3-Hydroxyhexadecanoyl-CoA hydro-lyase, EC 4.2.1.17, 4.2.1.74
   (S)-3-Hydroxyhexadecanoyl-CoA <-> H2O + (2E)-Hexadecenoyl-CoA  (cytosol)
   Genes: GURA_RS08130

10. (S)-Hydroxydecanoyl-CoA:NAD+ oxidoreductase, EC 1.1.1.211, 1.1.1.35
   NAD + (S)-Hydroxydecanoyl-CoA <-> NADH + H+ + 3-Oxodecanoyl-CoA  (cytosol)
   Genes: GURA_RS08095

11. Octanoyl-CoA:acetyl-CoA C-acyltransferase, EC 2.3.1.16
   Acetyl-CoA + Octanoyl-CoA <-> CoA + 3-Oxodecanoyl-CoA  (cytosol)
   Genes: GURA_RS08100 and GURA_RS15490

12. (S)-Hydroxyoctanoyl-CoA hydro-lyase, EC 4.2.1.17, 4.2.1.74
   (S)-Hydroxyoctanoyl-CoA <-> H2O + (2E)-Octenoyl-CoA  (cytosol)
   Genes: GURA_RS08130

13. Decanoyl-CoA:acetyl-CoA C-acyltransferase, EC 2.3.1.16
   Acetyl-CoA + Decanoyl-CoA <-> CoA + 3-Oxododecanoyl-CoA  (cytosol)
   Genes: GURA_RS08100 and GURA_RS15490

14. (S)-3-Hydroxydodecanoyl-CoA:NAD+ oxidoreductase, EC 1.1.1.211, 1.1.1.35
   NAD + (S)-3-Hydroxydodecanoyl-CoA <-> NADH + H+ + 3-Oxododecanoyl-CoA  (cytosol)
   Genes: GURA_RS08095

15. (S)-Hydroxyhexanoyl-CoA:NAD+ oxidoreductase, EC 1.1.1.211, 1.1.1.35
   NAD + (S)-Hydroxyhexanoyl-CoA <-> NADH + H+ + 3-Oxohexanoyl-CoA  (cytosol)
   Genes: GURA_RS08095

16. butanoyl-CoA:acetyl-CoA C-butanoyltransferase, EC 2.3.1.16, 2.3.1.9
   Acetyl-CoA + Butyryl-CoA <-> CoA + 3-Oxohexanoyl-CoA  (cytosol)
   Genes: (GURA_RS08100 and GURA_RS15490) or (GURA_RS08100 and GURA_RS15490 and GURA_RS03740 and GURA_RS22145)

17. (S)-3-Hydroxytetradecanoyl-CoA hydro-lyase, EC 4.2.1.17, 4.2.1.74
   (S)-3-Hydroxytetradecanoyl-CoA <-> H2O + (2E)-Tetradecenoyl-CoA  (cytosol)
   Genes: GURA_RS08130

18. (S)-Hydroxyhexanoyl-CoA hydro-lyase, EC 4.2.1.-, 4.2.1.17, 4.2.1.74
   (S)-Hydroxyhexanoyl-CoA -> H2O + (2E)-Hexenoyl-CoA  (cytosol)